Bacterial secretion system - Serratia sp. HRI
KEGG pathway serh03070
Organism: Serratia sp. HRI (Prokaryotes > Bacteria > Enterobacteria > Serratia)
Genes are placed on KEGG's reference pathway by orthology. The organism may not use every step.
Only part of this genome's gene assignments is listed here.
Class: Environmental Information Processing > Membrane transport

Gram-negative bacteria secrete a wide range of proteins whose functions include biogenesis of organelles, such as pilli and flagella, nutrient acquisition, virulence, and efflux of drugs and other toxins. Six distinct secretion systems have been shown to mediate protein export through the inner and outer membranes of Gram-negative bacteria. These pathways are highly conserved throughout the Gram-negative bacterial species. In Gram-positive bacteria, secreted proteins are commonly translocated across the single membrane by the Sec pathway or the two-arginine (Tat) pathway.

Genes:
  gspE (GF111_07690): (GenBank) type II secretion system ATPase GspE [K02454; EC 7.4.2.8]
  gspF (GF111_07685): general secretion pathway protein F [K02455]
  gspG (GF111_07680): general secretion pathway protein G [K02456]
  gspI (GF111_07670): general secretion pathway protein I [K02458]
  gspJ (GF111_07665): general secretion pathway protein J [K02459]
  gspK (GF111_07660): general secretion pathway protein K [K02460]
  GF111_07645: prepilin peptidase [K02464; EC 3.4.23.43, 2.1.1.-]
  gspS (GF111_07640): general secretion pathway protein S [K02465]
  gspS (GF111_22355): general secretion pathway protein S [K02465]
  secA (GF111_09220): (GenBank) preprotein translocase subunit SecA [K03070; EC 7.4.2.8]
  secB (GF111_13420): preprotein translocase subunit SecB [K03071]
  secE (GF111_11575): preprotein translocase subunit SecE [K03073]
  secF (GF111_07980): preprotein translocase subunit SecF [K03074]
  secG (GF111_10840): preprotein translocase subunit SecG [K03075]
  secY (GF111_14860): preprotein translocase subunit SecY [K03076]
  ffh (GF111_08780): (GenBank) signal recognition particle protein [K03106; EC 3.6.5.4]
  ftsY (GF111_11880): fused signal recognition particle receptor [K03110]
  tatA (GF111_11725): sec-independent protein translocase protein TatA [K03116]
  tatB (GF111_11720): sec-independent protein translocase protein TatB [K03117]
  tatC (GF111_11715): sec-independent protein translocase protein TatC [K03118]
  yajC (GF111_07990): preprotein translocase subunit YajC [K03210]
  yidC (GF111_12860): YidC/Oxa1 family membrane protein insertase [K03217]
  tatA (GF111_06775): sec-independent protein translocase protein TatE [K03425]
  tssM (GF111_22255): type VI secretion system protein ImpL [K11891]
  tssM (GF111_23155): type VI secretion system protein ImpL [K11891]
  vgrG (GF111_22215): type VI secretion system secreted protein VgrG [K11904]
  vgrG (GF111_23045): type VI secretion system secreted protein VgrG [K11904]
  vgrG (GF111_23210): type VI secretion system secreted protein VgrG [K11904]
  tssH (GF111_22210): type VI secretion system protein VasG [K11907]
  tssH (GF111_23055): type VI secretion system protein VasG [K11907]
  hasF (GF111_16255): outer membrane protein [K12340]
  secM (GF111_09225): secretion monitor [K13301]
